Sphingolipid metabolism in Bacillus cereus VDM034
Subsystem of AGORA2 Bacillus cereus VDM034, a genome-scale metabolic model of Bacillus cereus VDM034, version 2.01. It holds 6 reactions and 10 genes.

1. N-Acetyl-D-galactosaminyl-(N-acetylneuraminyl)-D-galactosyl-D-glucosylceramide Hydrolase
   N-Acetyl-D-galactosaminyl-1,4-beta-N-acetylneuraminyl-2,3-alpha-D- galactosyl-1,4-beta-D-glucosylceramide + Water <=> N-acetylneuraminate + GA2  (cytosol)
   Genes: IKO_RS14950 or IKO_RS11705

2. (N-Acetylneuraminyl)-D-galactosyl-D-glucosylceramide hydrolase
   beta-D-Galactosyl-1,4-beta-D-glucosylceramide + N-acetylneuraminate <=> alpha-N-acetylneuraminosyl-(2->3)-beta-D-galactosyl-(1->4)-beta-D-glucosylceramide(1-) + Water  (cytosol)
   Genes: IKO_RS14950 or IKO_RS11705

3. beta-D-Galactosyl-1,4-beta-D-glucosylceramide galactohydrolase
   beta-D-Galactosyl-1,4-beta-D-glucosylceramide + Water <=> D-Galactose + D-glucosyl-N-acylsphingosine  (cytosol)
   Genes: IKO_RS26750 or IKO_RS24925

4. beta-D-Galactosyl-1,4-beta-D-glucosylceramide galactohydrolase
   beta-D-Galactosyl-1,4-beta-D-glucosylceramide + Water <=> beta D-Galactose + D-glucosyl-N-acylsphingosine  (cytosol)
   Genes: IKO_RS24925 or IKO_RS26750

5. Sphingomyelin Phosphodiesterase, EC 3.1.4.12
   Water + sphingomyelin betaine => choline phosphate(1-) + N-acylsphingosine + proton  (cytosol)
   Genes: WP_002189702.1 or IKO_RS14610 or IKO_RS09765 or WP_002190420.1 or WP_002190601.1 or IKO_RS16805

6. Sialidase, Cytosol (Neu2)
   N-acetylneuraminosyl-D-galactosyl-N-acetyl-D-galactosaminyl-(N-acetylneuraminosyl)-D-galactosyl-D-glucosylceramide dianion + Water => N-acetylneuraminate + ganglioside GM1  (cytosol)
   Genes: IKO_RS11705 or IKO_RS14950

Genes: IKO_RS14950, IKO_RS11705, IKO_RS26750, IKO_RS24925, WP_002189702.1, IKO_RS14610, IKO_RS09765, WP_002190420.1, WP_002190601.1, IKO_RS16805